# Novobiocin biosynthesis - Mannheimia haemolytica USMARC_2286
KEGG pathway mhal00401
Organism: Mannheimia haemolytica USMARC_2286 (Prokaryotes > Bacteria > other Gammaproteobacteria > Mannheimia)
Genes are placed on KEGG's reference pathway by orthology. The organism may not use every step.
Class: Metabolism > Biosynthesis of other secondary metabolites

## Reactions
- L-Tyrosine <=> 3-(4-Hydroxyphenyl)pyruvate. L-Tyrosine + 2-Oxoglutarate <=> 3-(4-Hydroxyphenyl)pyruvate + L-Glutamate (R00734, EC 2.6.1.1, 2.6.1.9). Catalysed by aspartate aminotransferase: N220_06665; histidinol-phosphate aminotransferase: N220_07985, N220_11925.
- Prephenate => 3-(4-Hydroxyphenyl)pyruvate. Prephenate + NAD+ <=> 3-(4-Hydroxyphenyl)pyruvate + CO2 + NADH + H+ (R01728, EC 1.3.1.12). Catalysed by chorismate mutase / prephenate dehydrogenase: N220_10570.
